Organism: Homo sapiens
Category: Metabolic

Description:
A triglyceride (TG, triacylglycerol, TAG, or triacylglyceride) is an ester derived from glycerol and three fatty acids. Triglycerides are the main constituents of body fat in humans and other animals, as well as vegetable fat. They are also present in the blood to enable the bidirectional transference of adipose fat and blood glucose from the liver, and are a major component of human skin oils. (Wikipedia) De novo biosynthesis of triglycerides is also known as the phosphatidic acid pathway, and it is mainly associated with the liver and adipose tissue. All membrane-localized enzymes are coloured dark green in the image. First, dihydroxyacetone phosphate (or glycerone phosphate) from glycolysis is used by the cytosolic enzyme glycerol-3-phosphate dehydrogenase [NAD(+)] to synthesize sn-glycerol 3-phosphate. Second, the mitochondrial outer membrane enzyme glycerol-3-phosphate acyltransferase esterifies an acyl-group to the sn-1 position of sn-glycerol 3-phosphate to form 1-acyl-sn-glycerol 3-phosphate (lysophosphatidic acid or LPA). The next three steps are localized to the endoplasmic reticulum membrane. The enzyme 1-acyl-sn-glycerol-3-phosphate acyltransferase converts LPA into phosphatidic acid (1,2-diacyl-sn-glycerol 3-phosphate) by esterifying an acyl-group to the sn-2 position of the glycerol backbone. Next, magnesium-dependent phosphatidate phosphatase catalyzes the conversion of phosphatidic acid into diacylglycerol. Last, the enzyme diacylglycerol O-acyltransferase synthesizes triacylglycerol from diacylglycerol and a fatty acyl-CoA.

Steps:
1. NADH + Dihydroxyacetone phosphate + Hydrogen Ion => NAD + Glycerol 3-phosphate; catalyst: Glycerol-3-phosphate dehydrogenase [NAD(+)], cytoplasmic (GPD1)
2. Anteisoheneicosanoyl-CoA + Glycerol 3-phosphate => Coenzyme A + LPA(a-21:0/0:0); catalyst: Glycerol-3-phosphate acyltransferase 1, mitochondrial (GPAM)
3. Pentadecanoyl-CoA + LPA(a-21:0/0:0) => Coenzyme A + PA(a-21:0/15:0); catalyst: 1-acyl-sn-glycerol-3-phosphate acyltransferase alpha (AGPAT1)
4. Water + PA(a-21:0/15:0) => DG(a-21:0/15:0/0:0) + Phosphate; catalyst: Phosphatidate phosphatase LPIN1 (LPIN1)
5. DG(a-21:0/15:0/0:0) + Palmityl-CoA => Coenzyme A + TG(a-21:0/15:0/16:0); catalyst: Diacylglycerol O-acyltransferase 1 (DGAT1)

Linked pathways:
Glycolysis via Dihydroxyacetone phosphate

Proteins:
Glycerol-3-phosphate acyltransferase 1, mitochondrial (GPAM, Q9HCL2); Glycerol-3-phosphate dehydrogenase [NAD(+)], cytoplasmic (GPD1, P21695); 1-acyl-sn-glycerol-3-phosphate acyltransferase alpha (AGPAT1, Q99943); Diacylglycerol O-acyltransferase 1 (DGAT1, O75907); Phosphatidate phosphatase LPIN1 (LPIN1, Q14693)

Metabolites:
Anteisoheneicosanoyl-CoA; Coenzyme A; DG(a-21:0/15:0/0:0); Dihydroxyacetone phosphate; Glycerol 3-phosphate; Hydrogen Ion; LPA(a-21:0/0:0); NAD; NADH; PA(a-21:0/15:0); Palmityl-CoA; Pentadecanoyl-CoA; Phosphate; TG(a-21:0/15:0/16:0); Water

References:
PMID 18238778, PMID 21873652, PMID 16214399, PMID 8944226, PMID 24549054, PMID 7772607, PMID 14702039, PMID 17974005

Pathway: De Novo Triacylglycerol Biosynthesis TG(a-21:0/15:0/16:0) (SMP0037986, PW038890)